One subsystem of AGORA2 Helicobacter pylori Hp P 11b, a genome-scale metabolic model of Helicobacter pylori Hp P 11b, version 2.01: 3 reactions and 4 genes.
Reactions are grouped by the subsystem they have in other AGORA2 strains.

1. Inositol-1, 4, 5-Trisphosphate 3-Kinase
   ATP + 1D-myo-inositol 1,4,5-trisphosphate(6-) -> ADP + H+ + 1D-myo-inositol 1,3,4,5-tetrakisphosphate(8-)  (cytoplasm)
   Genes: AYS50_RS02135 or WP_000833881.1
   MetaNetX MNXR101564

2. myo-Inositol-hexakisphosphate 6-phosphohydrolase
   H2O + myo-inositol hexakisphosphate(12-) <-> myo-inositol 1,3,4,5,6-pentakisphosphate(10-) + phosphate  (cytoplasm)
   Genes: AYS50_RS03625

3. ATP:1-phosphatidyl-1D-myo-inositol-4-phosphate 5-phosphotransferase
   ATP + 1-phosphatidyl-1D-myo-inositol 4-phosphate(3-) <-> ADP + H+ + phosphatidylinositol 4,5-bisphosphate  (cytoplasm)
   Genes: WP_001164295.1

Subsystem: Inositol phosphate metabolism